Shewanella_sp__A9_bc55__testmultiplegenomes_RAST_fbamodel_SEED_model (TheMEMOLab/SalmonMicrobialGenomeAtlas_SMGA): D-Glutamine and D-glutamate metabolism
Organism: Shewanella sp.
3 reactions and 3 genes.
The model file names no subsystems; reactions are grouped by the subsystem or pathway that their identifiers have in BiGG, VMH, KEGG or MetaCyc, so a group may be only a fragment of its pathway.

reaction | equation | compartment | EC | gene rule | PMID
UDP-N-acetylmuramate:L-alanine ligase (ADP-forming) | ATP + L-Alanine + UDP-MurNAc → ADP + Phosphate + H+ + UDP-N-acetylmuramoyl-L-alanine | cytosol_0 | 6.3.2.8 | Shewanella_sp._A9_bc55__testmultiplegenomes.RAST.CDS.2656 | -
UDP-N-acetylmuramoyl-L-alanine:D-glutamate ligase(ADP-forming) | ATP + D-Glutamate + UDP-N-acetylmuramoyl-L-alanine → ADP + Phosphate + H+ + UDP-N-acetylmuramoyl-L-alanyl-D-glutamate | cytosol_0 | 6.3.2.9 | Shewanella_sp._A9_bc55__testmultiplegenomes.RAST.CDS.2659 | -
glutamate racemase | L-Glutamate ⇌ D-Glutamate | cytosol_0 | 5.1.1.3 | Shewanella_sp._A9_bc55__testmultiplegenomes.RAST.CDS.2863 | -

Genes: Shewanella_sp._A9_bc55__testmultiplegenomes.RAST.CDS.2656, Shewanella_sp._A9_bc55__testmultiplegenomes.RAST.CDS.2659, Shewanella_sp._A9_bc55__testmultiplegenomes.RAST.CDS.2863